I46 (AGStecher/OMM12-Resource): neolinustatin bioactivation
Organism: [Clostridium] innocuum
15 reactions and 5 genes.

1. cellobiose glucohydrolase, EC 3.2.1.21
   H2O + CELB → 2 beta-D-Glucose  (cytosol)
   Genes: QQR24715_1 or QQR25383_1 or QQR27597_1 or QQR27977_1 or QQR28205_1

2. cellobiose glucohydrolase, EC 3.2.1.21
   H2O + CELB → 2 D-Glucose  (cytosol)
   Genes: QQR24715_1 or QQR25383_1 or QQR27597_1 or QQR27977_1 or QQR28205_1

3. beta-glucosidase (methyl-alpha-D-glucoside), EC 3.2.1.21
   H2O + alpha-Methyl-D-glucoside ⇌ D-Glucose + Methanol  (cytosol)
   Genes: QQR24715_1 or QQR25383_1 or QQR27597_1 or QQR27977_1 or QQR28205_1

4. beta-glucosidase, EC 3.2.1.21
   H2O + beta-Methylglucoside ⇌ D-Glucose + Methanol  (cytosol)
   Genes: QQR24715_1 or QQR25383_1 or QQR27597_1 or QQR27977_1 or QQR28205_1

5. beta-D-Glucosyl-2-coumarinate glucohydrolase, EC 3.2.1.21
   H2O + beta-D-Glucosyl-2-coumarinate → D-Glucose + 2-Coumarinate  (cytosol)
   Genes: QQR24715_1 or QQR25383_1 or QQR27597_1 or QQR27977_1 or QQR28205_1

6. D-Glucoside glucohydrolase, EC 3.2.1.21
   H2O + D-Glucoside → D-Glucose + ROH  (cytosol)
   Genes: QQR24715_1 or QQR25383_1 or QQR27597_1 or QQR27977_1 or QQR28205_1

7. Cyanoglycoside glucohydrolase, EC 3.2.1.21
   H2O + Cyanoglycoside → D-Glucose + Cyanohydrin  (cytosol)
   Genes: QQR24715_1 or QQR25383_1 or QQR27597_1 or QQR27977_1 or QQR28205_1

8. cellobiose glucohydrolase, EC 3.2.1.21
   H2O + beta-Cellobiose → 2 beta-D-Glucose  (cytosol)
   Genes: QQR24715_1 or QQR25383_1 or QQR27597_1 or QQR27977_1 or QQR28205_1

9. cellobiose glucohydrolase, EC 3.2.1.21
   H2O + alpha-Cellobiose → 2 ALPHA-D-GLUCOSE  (cytosol)
   Genes: QQR24715_1 or QQR25383_1 or QQR27597_1 or QQR27977_1 or QQR28205_1

10. Cyanoglycoside glucohydrolase, EC 3.2.1.21
   H2O + Cyanoglycoside → beta-D-Glucose + Cyanohydrin  (cytosol)
   Genes: QQR24715_1 or QQR25383_1 or QQR27597_1 or QQR27977_1 or QQR28205_1

11. Cyanoglycoside glucohydrolase, EC 3.2.1.21
   H2O + Cyanoglycoside → Cyanohydrin + ALPHA-D-GLUCOSE  (cytosol)
   Genes: QQR24715_1 or QQR25383_1 or QQR27597_1 or QQR27977_1 or QQR28205_1

12. beta-D-Glucosyl-2-coumarinate glucohydrolase, EC 3.2.1.21
   H2O + beta-D-Glucosyl-2-coumarinate → beta-D-Glucose + 2-Coumarinate  (cytosol)
   Genes: QQR24715_1 or QQR25383_1 or QQR27597_1 or QQR27977_1 or QQR28205_1

13. beta-D-Glucosyl-2-coumarinate glucohydrolase, EC 3.2.1.21
   H2O + beta-D-Glucosyl-2-coumarinate → 2-Coumarinate + ALPHA-D-GLUCOSE  (cytosol)
   Genes: QQR24715_1 or QQR25383_1 or QQR27597_1 or QQR27977_1 or QQR28205_1

14. 1,4-beta-D-Glucan glucohydrolase, EC 3.2.1.21
   H2O + Cellulose → beta-D-Glucose  (cytosol)
   Genes: QQR24715_1 or QQR25383_1 or QQR27597_1 or QQR27977_1 or QQR28205_1

15. Extracellular cellulose degradation, EC 3.2.1.21
   499 H2O + Cellulose-e0 → 500 D-Glucose  (extracellular space)
   Genes: QQR24715_1 or QQR25383_1 or QQR27597_1 or QQR27977_1 or QQR28205_1